One subsystem of KBase model GCF_001518815.1, a genome-scale metabolic model of Pseudomonas oryzihabitans: 3 reactions and 5 genes.
The model file names no subsystems; reactions are grouped by the subsystem or pathway that their identifiers have in BiGG, VMH, KEGG or MetaCyc, so a group may be only a fragment of its pathway.

1. H2Ot5
   H2O [cytosol] => H2O [extracellular space]

2. GLUt2
   L-Glutamate [extracellular space] + H+ [extracellular space] <=> L-Glutamate [cytosol] + H+ [cytosol]
   Genes: APT59_RS01110

3. L-lysine transport out via proton antiport reversible
   L-Lysine [cytosol] + H+ [extracellular space] <=> L-Lysine [extracellular space] + H+ [cytosol]
   Genes: APT59_RS11555 and APT59_RS04110 and APT59_RS15950 and APT59_RS00630

Subsystem: Transport, Vacuolar